Ubiquinone and other terpenoid-quinone biosynthesis in Lactobacillus kefiranofaciens subsp. kefirgranum DSM 10550 = JCM 8572
Subsystem of Lactobacillus kefiranofaciens subsp. kefirgranum DSM 10550 = JCM 8572 (Tjmoutinho/Lactobacillus), a genome-scale metabolic model of Lactobacillus kefiranofaciens subsp. kefirgranum DSM 10550 = JCM 8572. It holds 7 reactions and 2 genes.
The model file names no subsystems; reactions are grouped by the subsystem or pathway that their identifiers have in BiGG, VMH, KEGG or MetaCyc, so a group may be only a fragment of its pathway.

reaction | equation | compartment | EC | gene rule | PMID
L-Tyrosine:2-oxoglutarate aminotransferase | 2-Oxoglutarate + L-Tyrosine <=> L-Glutamate + p-hydroxyphenylpyruvate | cytosol | 2.6.1.1, 2.6.1.5, 2.6.1.57 | 1423828_._3_._peg_._1956 or 1423828_._3_._peg_._1957 | -
rxn03397_c | S-Adenosyl-L-methionine + 2-Octaprenyl-6-methoxy-1,4-benzoquinone => S-Adenosyl-homocysteine + H+ + 2-Octaprenyl-3-methyl-6-methoxy-1,4-benzoquinone | cytosol | 2.1.1.201 | - | -
2-Octaprenyl-3-methyl-6-methoxy-1,4-benzoquinone ,NADPH2:oxygen oxidoreductase | NADPH + O2 + H+ + 2-Octaprenyl-3-methyl-6-methoxy-1,4-benzoquinone => H2O + NADP + 2-Octaprenyl-3-methyl-5-hydroxy-6-methoxy-1,4-benzoquinone | cytosol | 1.14.13.- | - | -
3-demethylubiquinone-9 3-o-methyltransferase | S-Adenosyl-L-methionine + 2-Octaprenyl-3-methyl-5-hydroxy-6-methoxy-1,4-benzoquinone => S-Adenosyl-homocysteine + H+ + Ubiquinone-8 | cytosol | 2.1.1.64 | - | -
S-adenosyl-L-methionine:3-(all-trans-octaprenyl)benzene-1,2-diol 2-O-methyltransferase | S-Adenosyl-L-methionine + 2-Octaprenyl-6-hydroxyphenol => S-Adenosyl-homocysteine + H+ + 2-Octaprenyl-6-methoxyphenol | cytosol | 2.1.1.222 | - | -
all-trans-octaprenyl-diphosphate:4-hydroxybenzoate 3-octaprenyltransferase | 4-Hydroxybenzoate + Farnesylfarnesylgeraniol => PPi + H+ + 3-Octaprenyl-4-hydroxybenzoate | cytosol | 2.5.1.-, 2.5.1.39 | - | -
3-octaprenyl-4-hydroxybenzoate carboxy-lyase | H+ + 3-Octaprenyl-4-hydroxybenzoate => CO2 + 2-Octaprenylphenol | cytosol | 4.1.1.- | - | -

Genes: 1423828_._3_._peg_._1956, 1423828_._3_._peg_._1957